# De Novo Triacylglycerol Biosynthesis TG(a-21:0/16:0/22:0) (SMP0038021, PW038925)

Organism: Homo sapiens
Category: Metabolic

## Summary
A triglyceride (TG, triacylglycerol, TAG, or triacylglyceride) is an ester derived from glycerol and three fatty acids. Triglycerides are the main constituents of body fat in humans and other animals, as well as vegetable fat. They are also present in the blood to enable the bidirectional transference of adipose fat and blood glucose from the liver, and are a major component of human skin oils. (Wikipedia) De novo biosynthesis of triglycerides is also known as the phosphatidic acid pathway, and it is mainly associated with the liver and adipose tissue. All membrane-localized enzymes are coloured dark green in the image. First, dihydroxyacetone phosphate (or glycerone phosphate) from glycolysis is used by the cytosolic enzyme glycerol-3-phosphate dehydrogenase [NAD(+)] to synthesize sn-glycerol 3-phosphate. Second, the mitochondrial outer membrane enzyme glycerol-3-phosphate acyltransferase esterifies an acyl-group to the sn-1 position of sn-glycerol 3-phosphate to form 1-acyl-sn-glycerol 3-phosphate (lysophosphatidic acid or LPA). The next three steps are localized to the endoplasmic reticulum membrane. The enzyme 1-acyl-sn-glycerol-3-phosphate acyltransferase converts LPA into phosphatidic acid (1,2-diacyl-sn-glycerol 3-phosphate) by esterifying an acyl-group to the sn-2 position of the glycerol backbone. Next, magnesium-dependent phosphatidate phosphatase catalyzes the conversion of phosphatidic acid into diacylglycerol. Last, the enzyme diacylglycerol O-acyltransferase synthesizes triacylglycerol from diacylglycerol and a fatty acyl-CoA.

## Proteins
Glycerol-3-phosphate acyltransferase 1, mitochondrial (GPAM, Q9HCL2); Glycerol-3-phosphate dehydrogenase [NAD(+)], cytoplasmic (GPD1, P21695); 1-acyl-sn-glycerol-3-phosphate acyltransferase alpha (AGPAT1, Q99943); Diacylglycerol O-acyltransferase 1 (DGAT1, O75907); Phosphatidate phosphatase LPIN1 (LPIN1, Q14693)

## Metabolites
Anteisoheneicosanoyl-CoA; Coenzyme A; DG(a-21:0/16:0/0:0); Dihydroxyacetone phosphate; Docosanoyl-CoA; Glycerol 3-phosphate; Hydrogen Ion; LPA(a-21:0/0:0); NAD; NADH; PA(a-21:0/16:0); Palmityl-CoA; Phosphate; TG(a-21:0/16:0/22:0); Water

## Steps
1. NADH + Dihydroxyacetone phosphate + Hydrogen Ion => NAD + Glycerol 3-phosphate; catalysed by Glycerol-3-phosphate dehydrogenase [NAD(+)], cytoplasmic (GPD1)
2. Anteisoheneicosanoyl-CoA + Glycerol 3-phosphate => Coenzyme A + LPA(a-21:0/0:0); catalysed by Glycerol-3-phosphate acyltransferase 1, mitochondrial (GPAM)
3. Palmityl-CoA + LPA(a-21:0/0:0) => Coenzyme A + PA(a-21:0/16:0); catalysed by 1-acyl-sn-glycerol-3-phosphate acyltransferase alpha (AGPAT1)
4. Water + PA(a-21:0/16:0) => DG(a-21:0/16:0/0:0) + Phosphate; catalysed by Phosphatidate phosphatase LPIN1 (LPIN1)
5. DG(a-21:0/16:0/0:0) + Docosanoyl-CoA => Coenzyme A + TG(a-21:0/16:0/22:0); catalysed by Diacylglycerol O-acyltransferase 1 (DGAT1)

## Linked pathways
Glycolysis via Dihydroxyacetone phosphate

## References
PMID 18238778, PMID 21873652, PMID 16214399, PMID 8944226, PMID 24549054, PMID 7772607, PMID 14702039, PMID 17974005